Glutamate metabolism in Streptococcus pneumoniae SPN7465
Subsystem of AGORA2 Streptococcus pneumoniae SPN7465, a genome-scale metabolic model of Streptococcus pneumoniae SPN7465, version 2.01. It holds 6 reactions and 5 genes.

1. glutamate racemase (GLUR), EC 5.1.1.3
   D-Glutamate <-> L-glutamate  (cytosol)
   Genes: 869313.3.1552.peg
   MetaNetX MNXR31606

2. L-Alanine Transaminase (ALATA_L), EC 2.6.1.2
   2-Oxoglutarate + L-alanine <-> L-glutamate + Pyruvate  (cytosol)
   Genes: 869313.3.1759.peg
   Rhea 19456; KEGG R00258; MetaNetX MNXR95698

3. Glutamine Synthetase (GLNS), EC 6.3.1.2
   ATP + L-glutamate + Ammonium -> ADP + L-glutamine + H+ + phosphate  (cytosol)
   Genes: 869313.3.953_18.peg
   Rhea 16172; KEGG R00253; MetaNetX MNXR100024

4. L-Glutamate:NADP+ oxidoreductase (transaminating) (GLUOX), EC 1.4.1.13
   2 L-glutamate + NADP+ <-> 2-Oxoglutarate + L-glutamine + H+ + NADPH  (cytosol)
   Genes: unknown gene and SPN7465_RS08460
   MetaNetX MNXR31609

5. glutamate dehydrogenase (NADP) (GLUDy), EC 1.4.1.4
   L-glutamate + H2O + NADP+ <-> 2-Oxoglutarate + H+ + NADPH + Ammonium  (cytosol)
   Genes: 869313.3.764_8.peg
   MetaNetX MNXR82980

6. 1-pyrroline-5-carboxylate dehydrogenase (P5CD), EC 1.5.1.12
   1-Pyrroline-5-carboxylate + 2 H2O + NAD+ -> L-glutamate + H+ + NADH  (cytosol)
   MetaNetX MNXR69619

Genes: 869313.3.1759.peg, 869313.3.953_18.peg, 869313.3.764_8.peg, SPN7465_RS08460, 869313.3.1552.peg